Tryptophan metabolism - Bacillus sp. YP1
KEGG pathway bacy00380
Organism: Bacillus sp. YP1 (Prokaryotes > Bacteria > Bacilli > Bacillus)
Genes are placed on KEGG's reference pathway by orthology. The organism may not use every step.
Class: Metabolism > Amino acid metabolism

[Reactions]
* 3-Hydroxyanthranilate => Cinnavalininate. 2 3-Hydroxyanthranilate + 4 Oxygen <=> Cinnavalininate + 2 Superoxide + 2 Hydrogen peroxide + 2 H+ (R02670, EC 1.11.1.6). Catalysed by catalase: QF06_03340, QF06_17780, QF06_17995.
* Indole-3-acetaldehyde => Indole-3-acetate. Indole-3-acetaldehyde + NAD+ + H2O <=> Indole-3-acetate + NADH + H+ (R02678, EC 1.2.1.3). Catalysed by aldehyde dehydrogenase (NAD+): QF06_08780, QF06_17420, QF06_17890, QF06_18415.
* L-Tryptophan => Indolepyruvate. L-Tryptophan + H2O + Oxygen <=> Indolepyruvate + Ammonia + Hydrogen peroxide (R00677, EC 1.4.3.2). Catalysed by L-amino-acid oxidase: QF06_08630.
* 2-Oxoadipate => Glutaryl-CoA. 2-Oxoadipate + CoA + NAD+ <=> Glutaryl-CoA + CO2 + NADH + H+ (R01933, EC 1.2.1.-). Catalysed by dihydrolipoyl dehydrogenase: acoL (QF06_02915), QF06_06330, QF06_10220; 2-oxoglutarate dehydrogenase E2 component (dihydrolipoamide succinyltransferase): QF06_08805.
* Acetoacetyl-CoA => Acetyl-CoA. 2 Acetyl-CoA <=> CoA + Acetoacetyl-CoA (R00238, EC 2.3.1.9). Catalysed by acetyl-CoA C-acetyltransferase: QF06_04100, QF06_10275.
* 5-Hydroxyindoleacetaldehyde => 5-Hydroxyindoleacetate. 5-Hydroxyindoleacetaldehyde + NAD+ + H2O <=> 5-Hydroxyindoleacetate + H+ + NADH (R04903, EC 1.2.1.3). Catalysed by aldehyde dehydrogenase (NAD+): QF06_08780, QF06_17420, QF06_17890, QF06_18415.
* Melatonin => 6-Hydroxymelatonin. Melatonin + [Reduced NADPH---hemoprotein reductase] + Oxygen <=> 6-Hydroxymelatonin + [Oxidized NADPH---hemoprotein reductase] + H2O (R03629, EC 1.14.14.1). Catalysed by cytochrome P450 / NADPH-cytochrome P450 reductase: QF06_02530, QF06_11770.
